AGORA2 Bacteroides salyersiae WAL 10018: Glyoxylate and dicarboxylate metabolism
Organism: Bacteroides salyersiae WAL 10018
6 reactions and 10 genes.

- CO2 + glycolaldehyde -> H+ + 3-hydroxypyruvate in the cytosol. Glycoaldehyde:CO2 ligase (EC 4.1.1.40), encoded by g.29562.CDS.2847. MetaNetX MNXR3013.
- ATP + D-glycerate -> D-Glycerate 2-phosphate + ADP + H+ in the cytosol. Glycerate Kinase (EC 2.7.1.165, 2.7.1.31), encoded by g.29562.CDS.739. KEGG R08572; MetaNetX MNXR100329.
- glyoxylate + H+ + NADH -> glycolate + NAD+ in the cytosol. Glycolate dehydrogenase (NAD) (EC 1.1.1.26), encoded by (g.29562.CDS.520 and g.29562.CDS.520) or g.29562.CDS.520. MetaNetX MNXR2759.
- glyoxylate + H+ + NADPH -> glycolate + NADP+ in the cytosol. Glycolate Dehydrogenase (NADP) (EC 1.1.1.79), encoded by g.29562.CDS.520 and g.29562.CDS.520. Rhea 10995; KEGG R00465; MetaNetX MNXR100332.
- H+ + (S)-lactaldehyde + NADH <-> (S)-propane-1,2-diol + NAD+ in the cytosol. lacaldehyde reductase (S-propane-1,2-diol forming) (EC 1.1.1.77), encoded by (g.29562.CDS.1358 or g.29562.CDS.1789 or g.29562.CDS.1675) or (g.29562.CDS.1789 or g.29562.CDS.1358 or g.29562.CDS.1675). Rhea 15936; KEGG R02258; MetaNetX MNXR95714.
- 2-phosphonatoglycolate(3-) + H2O -> glycolate + phosphate in the cytosol. Phosphoglycolate Phosphatase (EC 3.1.3.18), encoded by g.29562.CDS.3369 or g.29562.CDS.4255 or g.29562.CDS.1259 or g.29562.CDS.224. MetaNetX MNXR4193.

Genes: g.29562.CDS.2847, g.29562.CDS.739, g.29562.CDS.520, g.29562.CDS.1358, g.29562.CDS.1789, g.29562.CDS.1675, g.29562.CDS.3369, g.29562.CDS.4255, g.29562.CDS.1259, g.29562.CDS.224